One subsystem of Lactobacillus cacaonum DSM 21116 (Tjmoutinho/Lactobacillus), a genome-scale metabolic model of Liquorilactobacillus cacaonum DSM 21116: 10 reactions and 7 genes.
The model file names no subsystems; reactions are grouped by the subsystem or pathway that their identifiers have in BiGG, VMH, KEGG or MetaCyc, so a group may be only a fragment of its pathway.

1. sn-Glycero-3-phosphocholine glycerophosphohydrolase, EC 3.1.4.2, 3.1.4.46
   H2O + Glycerophosphocholine -> H+ + Glycerol-3-phosphate + Choline  (cytosol)
   Genes: 1423729_._3_._peg_._1758

2. sn-Glycerol-3-phosphate:NADP+ 2-oxidoreductase, EC 1.1.1.94
   NADP + Glycerol-3-phosphate <-> NADPH + H+ + Glycerone-phosphate  (cytosol)
   Genes: 1423729_._3_._peg_._1333 or 1423729_._3_._peg_._1333

3. sn-Glycerol-3-phosphate:NAD+ 2-oxidoreductase, EC 1.1.1.8, 1.1.1.94
   NAD + Glycerol-3-phosphate <-> NADH + H+ + Glycerone-phosphate  (cytosol)
   Genes: 1423729_._3_._peg_._1333 or 1423729_._3_._peg_._1333

4. Acyl-CoA:glycerone-phosphate O-acyltransferase, EC 2.3.1.42
   Glycerone-phosphate + Acyl-CoA <-> CoA + Acylglycerone phosphate  (cytosol)
   Genes: 1423729_._3_._peg_._1777

5. sn-Glycerol-3-phosphate:(acceptor) 2-oxidoreductase, EC 1.1.5.3, 1.1.99.5
   FAD + H+ + Glycerol-3-phosphate <-> Glycerone-phosphate + FADH2  (cytosol)
   Genes: 1423729_._3_._peg_._1555

6. sn-Glycero-3-phosphoethanolamine glycerophosphohydrolase, EC 3.1.4.2, 3.1.4.46
   H2O + Glycerophosphoethanolamine <-> H+ + Glycerol-3-phosphate + Aminoethanol  (cytosol)
   Genes: 1423729_._3_._peg_._1758

7. CTP:sn-glycerol-3-phosphate cytidylyltransferase, EC 2.7.7.39
   CTP + Glycerol-3-phosphate -> PPi + CDPglycerol  (cytosol)

8. ethanolamine ammonia-lyase (acetaldehyde-forming), EC 4.3.1.7
   Aminoethanol <-> NH3 + Acetaldehyde  (cytosol)
   Genes: 1423729_._3_._peg_._1251

9. ATP:choline phosphotransferase, EC 2.7.1.32
   ATP + Choline <-> ADP + H+ + Phosphocholine  (cytosol)
   Genes: 1423729_._3_._peg_._899

10. CTP:ethanolamine-phosphate cytidylyltransferase, EC 2.7.7.14
   CTP + Phosphoethanolamine <-> PPi + CDPethanolamine  (cytosol)
   Genes: 1423729_._3_._peg_._618

Genes: 1423729_._3_._peg_._1251, 1423729_._3_._peg_._1333, 1423729_._3_._peg_._1758, 1423729_._3_._peg_._618, 1423729_._3_._peg_._899, 1423729_._3_._peg_._1777, 1423729_._3_._peg_._1555

Subsystem: Glycerophospholipid metabolism